One subsystem of AGORA2 Bacteroides caccae ATCC 43185, a genome-scale metabolic model of Bacteroides caccae ATCC 43185, version 2.01: 3 reactions.

1. beta-glucuronidase, hyaluronan degradation, periplasmatic
   H2O + hyaluronan => D-glucuronate + hyaluronan degradation product 1  (periplasm)

2. beta-N-acetylhexosaminidase, hyaluronan degradation, periplasmatic
   H2O + hyaluronan degradation product 1 => N-acetyl-D-glucosamine + hyaluronan biosynthesis, precursor 1  (periplasm)

3. beta-glucuronidase, hyaluronan degradation, periplasmatic
   2 H2O + hyaluronan biosynthesis, precursor 1 => N-acetyl-D-glucosamine + D-glucuronate  (periplasm)

Subsystem: Hyaluronan metabolism